AGORA2 Salmonella enterica subsp enterica serovar Agona str 38 O 03: Exchange/demand reaction
Organism: Salmonella enterica subsp enterica serovar Agona str 38 O 03
226 reactions and 108 genes.

1. Demand for ATP, Cytosolic (DM_atp_c_)
   ATP + H2O => ADP + H+ + phosphate  (cytosol)

2. DNA replication (dreplication)
   => DNA replication  (cytosol)
   Genes: (SA38_RS26490 or WP_000059093.1) and SA38_RS25030 and unknown genes and SA38_RS22845 and SA38_RS25175 and SA38_RS20065 and SA38_RS21435 and SA38_RS25065 and (WP_000072046.1 or SA38_RS26475) and unknown gene and (WP_006645947.1 or SA38_RS12890) and unknown gene and SA38_RS27485 and SA38_RS26485 and unknown genes and SA38_RS09075 and (SA38_RS08440 or WP_001281271.1) and SA38_RS17685 and unknown genes

3. Protein biosynthesis (pbiosynthesis)
   => Protein biosynthesis  (cytosol)
   Genes: SA38_RS20930 and (SA38_RS07085 or SA38_RS19505) and SA38_RS11820 and SA38_RS28250 and SA38_RS28220 and SA38_RS19825 and SA38_RS11660 and unknown gene and SA38_RS12895 and SA38_RS28245 and SA38_RS28195 and (SA38_RS22850 or SA38_RS19500) and SA38_RS28235 and SA38_RS28225 and SA38_RS28200 and SA38_RS11655 and SA38_RS05400 and SA38_RS28140 and SA38_RS28210 and SA38_RS12465 and SA38_RS28240 and SA38_RS26495 and SA38_RS28270 and SA38_RS27340 and SA38_RS28155 and SA38_RS10635 and SA38_RS28230 and SA38_RS26390 and SA38_RS28150 and SA38_RS12260 and SA38_RS07885 and SA38_RS11670 and SA38_RS11825 and SA38_RS23725 and SA38_RS11835 and unknown gene and SA38_RS26395 and SA38_RS23735 and SA38_RS28205 and SA38_RS16825 and SA38_RS25685 and SA38_RS14440 and SA38_RS18500 and (WP_001285165.1 or SA38_RS28110) and SA38_RS20590 and unknown gene and SA38_RS26385 and SA38_RS28175 and SA38_RS07620 and SA38_RS20400 and SA38_RS20585 and SA38_RS12265 and SA38_RS25680 and SA38_RS28190 and SA38_RS05940 and SA38_RS09085 and SA38_RS28160 and SA38_RS09655 and SA38_RS11135 and SA38_RS28260 and SA38_RS11665 and SA38_RS10700 and SA38_RS16785 and SA38_RS27460 and SA38_RS28265 and SA38_RS18515 and SA38_RS28255 and SA38_RS12460 and SA38_RS28180 and SA38_RS27560 and SA38_RS11650 and SA38_RS27345 and unknown gene and SA38_RS28170 and SA38_RS28215 and SA38_RS28185 and (SA38_RS23155 or SA38_RS15965)

4. RNA transcription (rtranscription)
   => RNA transcription  (cytosol)
   Genes: SA38_RS12920 and unknown gene and SA38_RS26380 and SA38_RS26375 and unknown gene and SA38_RS18505 and SA38_RS05230 and unknown gene and (SA38_RS12885 or WP_001120159.1) and SA38_RS28145 and (WP_000239725.1 or SA38_RS26500) and (WP_001031038.1 or SA38_RS12535) and SA38_RS08045

Boundary reactions, cytosol, leaves the system: 4-Hydroxy-benzyl alcohol; 5-deoxyribose; 5-Methylthio-D-ribose; S-Adenosyl-4-methylthio-2-oxobutanoate; Hydroquinone; Sodium; Biotin; 5-Deoxyadenosine; [ThiS protein].

Boundary reactions, cytosol, both ways: 4,5-dihydroxy-2,3-pentanedione; Produced biomass; Peptidoglycan polymer (n-1 subunits); 5,6-Dimethylbenzimidazole; Sulfur; Thiocarboxy-[ThiS protein].

Boundary reactions, extracellular space, both ways: (S)-propane-1,2-diol; 1,5-Diaminopentane; 2-Dehydro-3-deoxy-D-gluconate; 2-Demethylmenaquinone 8; (3,4-dihydroxyphenyl)acetate; L-dopa; 3-Hydroxyphenylacetate; 4-Aminobutanoate; 5-Aminosalicylic Acid (Mesalamine); 5-Fluorouracil; 7-Aminoclonazepam; chenodeoxycholate; Acetate; N-Acetyl-5-Aminosalicylic Acid; Acetaldehyde; N-acetyl-D-glucosamine; N-Acetylisoniazid; N-acetylneuraminate; Adenine; Adenosine; Adenosylcobalamin; 2-Oxoglutarate; D-alanine; L-alanine; L-alanyl-L-aspartate; L-alanyl-L-glutamine; L-alanyl-L-glutamate; L-alanylglycine; L-alanyl-L-histidine; L-alanyl-L-leucine; L-alanyl-L-threonine; Allantoin; 7-Amino Nitrozepam; L-arabinose; Arabinotriose; Arbutin; L-arginine; L-aspartate; benzoate; Benzamide; calcium(2+); Cob(I)alamin; Cob(II)alamin; Cadmium; L-cysteinylglycine; Chloramphenicol; Cholate; Citrate; Chloride; Carbon dioxide; Co2+; L-Carnitine; cytosine; crotonobetaine; Cu2+; L-cysteine; Cytidine; Clonazepam; 2-deoxyadenosine; deoxycholic acid; Deoxycytidine; Gemcitabine; 2,2-Difluorodeoxyuridine; glycochenodeoxycholate; Deoxyguanosine; Deoxyinosine; Dimethyl sulfide; Dimethyl sulfoxide; Dopamine; 2-deoxy-D-ribose; Deoxyuridine; Ethanolamine; Ethanol; 5-Fluorocytosine; Fe2+; Fe3+; Ferrichrome; Formate; D-Fructose; L-Fucose 1-phosphate; L-fucose; Fumarate; D-Glucose 6-phosphate; D-Galactose; D-Galactarate; galactitol; D-Galacturonate; D-Glucosamine; gamma-butyrobetaine; glycolaldehyde; glycocholate; D-glucose; D-gluconate; D-glucarate(2-); D-glucuronate; L-glutamine; L-glutamate; Glycine; Glycyl-L-asparagine; Glycyl-L-aspartate; glycine betaine; Glycerol; Glycerol 3-phosphate; Gly-Cys; Glycyl-L-glutamine; Glycyl-L-glutamate; Glycylleucine; Glycyl-L-methionine; Glycylphenylalanine; Glycylproline; Glycyl-L-tyrosine; Guanosine; proton; Water; Hydrogen sulfide; Hexadecanoate (n-C16:0); Hg2+; L-histidine; Hypoxanthine; L-Idonate; L-isoleucine; myo-inositol; Inosine; Isoniazid; potassium; D-lactate; L-lactate; L-leucine; L-lysine; L-malate; Maltose; Maltohexaose; maltotriose; D-Mannose; D-Mannose 6-phosphate; mannotriose (beta-1,4); Melibiose; methanol; D-Methionine; L-methionine; L-methionyl-L-alanine; L-methionine-R-sulfoxide; L-Methionine Sulfoxide; magnesium; Mn2+; D-Mannitol; Menaquinone 8; Sodium; Nitrosochloramphenicol; Ammonium.

Boundary reactions, extracellular space, both ways: nickel; NMN; Nitrite; Nitrate; Nitrazepam, Benzalin, Neozepam; O2; Oxaloacetate; octadecanoate (n-C18:0); Ornithine; oxalate(2-); Lead; p-Cresol; L-phenylalanine; Protoheme; hydrogenphosphate; Pimelate; (R)-Pantothenate; Propionate; Diphosphate; Phenylpropanoate; L-proline; Putrescine; Pyruvate; D-ribose; L-Rhamnose; Salicin; D-glucitol; selenate; selenite; D-serine; L-serine; Siroheme; sulfate; Spermidine; Succinate; Sucrose; Taurine; taurocholate; taurochenodeoxycholate; Taurodeoxycholic acid; Thiamin; L-threonine; Thymidine; trimethylamine; Trimethylamine N-oxide; Trehalose; L-tryptophan; thiosulfate(2-); tetradecanoate (n-C14:0); L-tyrosine; uracil; Uridine; L-valine; Xanthine; xanthosine; aldehydo-D-xylose; Zinc.